A KEGG organism pathway
Organism: Lysinibacillus sp. PLM2 (Prokaryotes > Bacteria > Bacilli > Lysinibacillus)
Projected from a reference pathway through KEGG orthologs, so not all of it need apply to this organism.

Reactions:
* D-glycero-beta-D-manno-Heptose 1,7-bisphosphate => D-glycero-beta-D-manno-Heptose 1-phosphate. D-glycero-beta-D-manno-Heptose 1,7-bisphosphate + H2O <=> D-glycero-beta-D-manno-Heptose 1-phosphate + Orthophosphate (R05647, EC 3.1.3.82). Catalysed by D-glycero-D-manno-heptose 1,7-bisphosphate phosphatase: MTP04_05830.
* D-glycero-alpha-D-manno-Heptose 1,7-bisphosphate => D-glycero-alpha-D-manno-Heptose 1-phosphate. D-glycero-alpha-D-manno-Heptose 1,7-bisphosphate + H2O <=> D-glycero-alpha-D-manno-Heptose 1-phosphate + Orthophosphate (R09771, EC 3.1.3.83). Catalysed by D-glycero-D-manno-heptose 1,7-bisphosphate phosphatase: MTP04_05830.

The pathway described above: Lipopolysaccharide biosynthesis - Lysinibacillus sp. PLM2
KEGG pathway lyp00540
Class: Metabolism > Glycan biosynthesis and metabolism

Lipopolysaccharide (LPS) is the major component of the outer membrane of Gram-negative bacteria consisting of three domains: a hydrophobic anchor called lipid A, a non-repeating core oligosaccharide (OS) and a repetitive glycan polymer called O-antigen or O-polysaccharide (O-PS). The enzymes for the biosynthesis of lipid A are well conserved among Gram-negative bacterial species. The core OS connecting lipid A with O-antigen is divided into inner and outer parts. Five core types, K-12 and R1-R4, are identified in Escherichia coli, with the common inner part composed of Kdo (ketodeoxyoctulosonic acid) and Hep (heptose) residues and the outer part made of various sugar residues. O-antigen is the most variable part used for serotyping of pathogenic Escherichia coli, where about 170 types are known. All three domains are involved in toxicity, pathogenicity, antimicrobial resistance and other activities.
